AGORA2 Acinetobacter baumannii W7282: Transport, periplasmatic (part 2 of 2)
Organism: Acinetobacter baumannii W7282
303 reactions.

149. Glycyl-L-proline transport via ABC system, periplasmatic
   ATP [cytosol] + Glycylproline [periplasm] + H2O [cytosol] => ADP [cytosol] + Glycylproline [cytosol] + H+ [cytosol] + phosphate [cytosol]

150. Glycyl-L-tyrosine diffusion extracellular to periplasm
   Glycyl-L-tyrosine [extracellular space] <=> Glycyl-L-tyrosine [periplasm]

151. Glycyl-L-tyrosine transport via ABC system, periplasmatic
   ATP [cytosol] + Glycyl-L-tyrosine [periplasm] + H2O [cytosol] => ADP [cytosol] + Glycyl-L-tyrosine [cytosol] + H+ [cytosol] + phosphate [cytosol]

152. Glycine diffusion extracellular to periplasm
   Glycine [extracellular space] <=> Glycine [periplasm]

153. Glycine Reversible Transport via Proton Symport, periplasmatic
   Glycine [periplasm] + H+ [periplasm] <=> Glycine [cytosol] + H+ [cytosol]

154. Water diffusion extracellular to periplasm
   H2O [extracellular space] <=> H2O [periplasm]

155. H2O Transport via Diffusion, periplasmatic
   H2O [periplasm] <=> H2O [cytosol]

156. Malonate diffusion extracellular to periplasm
   Malonate [extracellular space] <=> Malonate [periplasm]

157. Transport of malonate [extraorganism-cytosol](secondary symport), periplasmatic
   Malonate [periplasm] + Sodium [periplasm] <=> Malonate [cytosol] + Sodium [cytosol]

158. Hexadecanoate (n-C16:0) diffusion extracellular to periplasm
   Hexadecanoate (n-C16:0) [extracellular space] <=> Hexadecanoate (n-C16:0) [periplasm]

159. Hexadecanoate transport via proton symport, periplasmatic
   H+ [periplasm] + Hexadecanoate (n-C16:0) [periplasm] => H+ [cytosol] + Hexadecanoate (n-C16:0) [cytosol]

160. hexanesulfonate diffusion extracellular to periplasm
   hexanesulfonate [extracellular space] <=> hexanesulfonate [periplasm]

161. hexanesulfonate transport via ABC system, periplasmatic
   ATP [cytosol] + H2O [cytosol] + hexanesulfonate [periplasm] => ADP [cytosol] + H+ [cytosol] + hexanesulfonate [cytosol] + phosphate [cytosol]

162. Mercury (Hg+2) ABC transporter, periplasmatic
   ATP [cytosol] + H2O [cytosol] + Hg2+ [cytosol] => ADP [cytosol] + H+ [cytosol] + Hg2+ [periplasm] + phosphate [cytosol]

163. Hg2+ diffusion extracellular to periplasm
   Hg2+ [extracellular space] <=> Hg2+ [periplasm]

164. L-histidine diffusion extracellular to periplasm
   L-histidine [extracellular space] <=> L-histidine [periplasm]

165. Transport of L-Histidine by Y+ Transporter, periplasmatic
   L-histidine [cytosol] <=> L-histidine [periplasm]

166. L-histidine transport via ABC system, periplasmatic, EC 3.6.3.21
   ATP [cytosol] + H2O [cytosol] + L-histidine [periplasm] => ADP [cytosol] + H+ [cytosol] + L-histidine [cytosol] + phosphate [cytosol]

167. L histidine transport in via proton symport, periplasmatic
   H+ [periplasm] + L-histidine [periplasm] => H+ [cytosol] + L-histidine [cytosol]

168. Hypoxanthine diffusion extracellular to periplasm
   Hypoxanthine [extracellular space] <=> Hypoxanthine [periplasm]

169. Hypoxanthine Transport, periplasmatic
   Hypoxanthine [periplasm] <=> Hypoxanthine [cytosol]

170. proton diffusion extracellular to periplasm
   H+ [extracellular space] <=> H+ [periplasm]

171. L-isoleucine diffusion extracellular to periplasm
   L-isoleucine [extracellular space] <=> L-isoleucine [periplasm]

172. L-isoleucine reversible transport via proton symport, periplasmatic
   H+ [periplasm] + L-isoleucine [periplasm] <=> H+ [cytosol] + L-isoleucine [cytosol]

173. Isethionic acid diffusion extracellular to periplasm
   Isethionic acid [extracellular space] <=> Isethionic acid [periplasm]

174. isethionate transport via ABC system, periplasmatic
   ATP [cytosol] + H2O [cytosol] + Isethionic acid [periplasm] => ADP [cytosol] + H+ [cytosol] + Isethionic acid [cytosol] + phosphate [cytosol]

175. D-lactate diffusion extracellular to periplasm
   D-lactate [extracellular space] <=> D-lactate [periplasm]

176. D-Lactate Transport via Proton Symport, periplasmatic
   H+ [periplasm] + D-lactate [periplasm] <=> H+ [cytosol] + D-lactate [cytosol]

177. L-lactate diffusion extracellular to periplasm
   L-lactate [extracellular space] <=> L-lactate [periplasm]

178. L-Lactate Reversible Transport via Proton Symport, periplasmatic
   H+ [periplasm] + L-lactate [periplasm] <=> H+ [cytosol] + L-lactate [cytosol]

179. L-cysteate(1-) diffusion extracellular to periplasm
   L-cysteate(1-) [extracellular space] <=> L-cysteate(1-) [periplasm]

180. L-cysteate transport via ABC system, periplasmatic
   L-cysteate(1-) [periplasm] + ATP [cytosol] + H2O [cytosol] => L-cysteate(1-) [cytosol] + ADP [cytosol] + H+ [cytosol] + phosphate [cytosol]

181. L-leucine diffusion extracellular to periplasm
   L-leucine [extracellular space] <=> L-leucine [periplasm]

182. L-leucine reversible transport via proton symport, periplasmatic
   H+ [periplasm] + L-leucine [periplasm] <=> H+ [cytosol] + L-leucine [cytosol]

183. L-lysine diffusion extracellular to periplasm
   L-lysine [extracellular space] <=> L-lysine [periplasm]

184. L-lysine transport out via proton antiport (cytoplasm to extracellular), periplasmatic
   H+ [periplasm] + L-lysine [cytosol] => H+ [cytosol] + L-lysine [periplasm]

185. Maltose diffusion extracellular to periplasm
   Maltose [extracellular space] <=> Maltose [periplasm]

186. maltose transport via PEP:Pyr PTS, periplasmatic
   Maltose [periplasm] + Phosphoenolpyruvate [cytosol] => Maltose 6-phosphate [cytosol] + Pyruvate [cytosol]

187. (S)-malate(2-) diffusion extracellular to periplasm
   L-malate [extracellular space] <=> L-malate [periplasm]

188. Malate transport via proton symport (2 H), periplasmatic
   2 H+ [periplasm] + L-malate [periplasm] => 2 H+ [cytosol] + L-malate [cytosol]

189. L-malate reversible transport via proton symport, periplasmatic
   H+ [periplasm] + L-malate [periplasm] <=> H+ [cytosol] + L-malate [cytosol]

190. D-Mannose diffusion extracellular to periplasm
   D-Mannose [extracellular space] <=> D-Mannose [periplasm]

191. D-mannose transport via PEP:Pyr PTS, periplasmatic
   D-Mannose [periplasm] + Phosphoenolpyruvate [cytosol] => D-Mannose 6-phosphate [cytosol] + Pyruvate [cytosol]

192. methanol diffusion extracellular to periplasm
   methanol [extracellular space] <=> methanol [periplasm]

193. Methanol Diffusion, periplasmatic
   methanol [periplasm] <=> methanol [cytosol]

194. L-methionyl-L-alanine diffusion extracellular to periplasm
   L-methionyl-L-alanine [extracellular space] <=> L-methionyl-L-alanine [periplasm]

195. L-methionyl-L-alanine transport via ABC system, periplasmatic
   ATP [cytosol] + H2O [cytosol] + L-methionyl-L-alanine [periplasm] => ADP [cytosol] + H+ [cytosol] + L-methionyl-L-alanine [cytosol] + phosphate [cytosol]

196. L-methionine-R-sulfoxide diffusion extracellular to periplasm
   L-methionine-R-sulfoxide [extracellular space] <=> L-methionine-R-sulfoxide [periplasm]

197. L-methionine R-oxide transport via ABC system, periplasmatic
   ATP [cytosol] + H2O [cytosol] + L-methionine-R-sulfoxide [periplasm] => ADP [cytosol] + H+ [cytosol] + L-methionine-R-sulfoxide [cytosol] + phosphate [cytosol]

198. L-Methionine Sulfoxide diffusion extracellular to periplasm
   L-Methionine Sulfoxide [extracellular space] <=> L-Methionine Sulfoxide [periplasm]

199. L-methionine S-oxide transport via ABC system, periplasmatic
   ATP [cytosol] + H2O [cytosol] + L-Methionine Sulfoxide [periplasm] => ADP [cytosol] + H+ [cytosol] + L-Methionine Sulfoxide [cytosol] + phosphate [cytosol]

200. D-Methionine diffusion extracellular to periplasm
   D-Methionine [extracellular space] <=> D-Methionine [periplasm]

201. D-methionine transport via ABC system, periplasmatic
   ATP [cytosol] + H2O [cytosol] + D-Methionine [periplasm] => ADP [cytosol] + H+ [cytosol] + D-Methionine [cytosol] + phosphate [cytosol]

202. L-methionine diffusion extracellular to periplasm
   L-methionine [extracellular space] <=> L-methionine [periplasm]

203. L-methionine transport via ABC system, periplasmatic
   ATP [cytosol] + H2O [cytosol] + L-methionine [periplasm] => ADP [cytosol] + H+ [cytosol] + L-methionine [cytosol] + phosphate [cytosol]

204. magnesium diffusion extracellular to periplasm
   magnesium [extracellular space] <=> magnesium [periplasm]

205. magnesium transport via ABC system, periplasmatic
   ATP [cytosol] + H2O [cytosol] + magnesium [periplasm] => ADP [cytosol] + H+ [cytosol] + magnesium [cytosol] + phosphate [cytosol]

206. magnesium transport in/out via permease (no H+), periplasmatic
   magnesium [cytosol] <=> magnesium [periplasm]

207. Menaquinone Secretion/ Uptake (Menaquinone 8), periplasmatic
   Menaquinone 8 [cytosol] <=> Menaquinone 8 [periplasm]

208. Menaquinone 8 diffusion extracellular to periplasm
   Menaquinone 8 [extracellular space] <=> Menaquinone 8 [periplasm]

209. Mn2+ diffusion extracellular to periplasm
   Mn2+ [extracellular space] <=> Mn2+ [periplasm]

210. manganese transport in via proton symport, periplasmatic
   H+ [periplasm] + Mn2+ [periplasm] => H+ [cytosol] + Mn2+ [cytosol]

211. D-Mannitol diffusion extracellular to periplasm
   D-Mannitol [extracellular space] <=> D-Mannitol [periplasm]

212. mannitol transport via PEP:Pyr PTS, periplasmatic
   D-Mannitol [periplasm] + Phosphoenolpyruvate [cytosol] => D-Mannitol 1-phosphate [cytosol] + Pyruvate [cytosol]

213. 3-(n-Morpholino)Propanesulfonic Acid diffusion extracellular to periplasm
   3-(n-Morpholino)Propanesulfonic Acid [extracellular space] <=> 3-(n-Morpholino)Propanesulfonic Acid [periplasm]

214. MOPS transport via ABC system, periplasmatic
   ATP [cytosol] + H2O [cytosol] + 3-(n-Morpholino)Propanesulfonic Acid [periplasm] => ADP [cytosol] + H+ [cytosol] + 3-(n-Morpholino)Propanesulfonic Acid [cytosol] + phosphate [cytosol]

215. methanesulfonate diffusion extracellular to periplasm
   methanesulfonate [extracellular space] <=> methanesulfonate [periplasm]

216. methanesulfonate transport via ABC system (periplasm), periplasmatic
   ATP [cytosol] + H2O [cytosol] + methanesulfonate [periplasm] => ADP [cytosol] + H+ [cytosol] + methanesulfonate [cytosol] + phosphate [cytosol]

217. Sodium diffusion extracellular to periplasm
   Sodium [extracellular space] <=> Sodium [periplasm]

218. Nicotinate diffusion extracellular to periplasm
   Nicotinate [extracellular space] <=> Nicotinate [periplasm]

219. Uptake of Nicotinic Acid , periplasmatic
   Nicotinate [periplasm] => Nicotinate [cytosol]

220. Nitrosochloramphenicol diffusion extracellular to periplasm
   Nitrosochloramphenicol [extracellular space] <=> Nitrosochloramphenicol [periplasm]

221. Nitrosochloramphenicol transport, reversible, hypothetical reaction, periplasmatic
   Nitrosochloramphenicol [periplasm] <=> Nitrosochloramphenicol [cytosol]

222. Transport of Ammonium ion, periplasmatic
   Ammonium [periplasm] <=> Ammonium [cytosol]

223. Ammonium diffusion extracellular to periplasm
   Ammonium [extracellular space] <=> Ammonium [periplasm]

224. Nitrite diffusion extracellular to periplasm
   Nitrite [extracellular space] <=> Nitrite [periplasm]

225. Nitrate diffusion extracellular to periplasm
   Nitrate [extracellular space] <=> Nitrate [periplasm]

226. nitrate transport via ABC system, periplasmatic, EC 3.6.3.26
   ATP [cytosol] + H2O [cytosol] + Nitrate [periplasm] => ADP [cytosol] + H+ [cytosol] + Nitrate [cytosol] + phosphate [cytosol]

227. nitrate transport in via proton symport, periplasmatic
   H+ [periplasm] + Nitrate [periplasm] => H+ [cytosol] + Nitrate [cytosol]

228. Nitrazepam, Benzalin, Neozepam diffusion extracellular to periplasm
   Nitrazepam, Benzalin, Neozepam [extracellular space] <=> Nitrazepam, Benzalin, Neozepam [periplasm]

229. Nitrazepam transport, reversible, hypothetical reaction, periplasmatic
   Nitrazepam, Benzalin, Neozepam [periplasm] <=> Nitrazepam, Benzalin, Neozepam [cytosol]

230. O2 transport in via diffusion, periplasmatic
   O2 [periplasm] => O2 [cytosol]

231. O2 diffusion extracellular to periplasm
   O2 [extracellular space] <=> O2 [periplasm]

232. octadecanoate (n-C18:0) diffusion extracellular to periplasm
   octadecanoate (n-C18:0) [extracellular space] <=> octadecanoate (n-C18:0) [periplasm]

233. Octadecanoate transport via proton symport, periplasmatic
   H+ [periplasm] + octadecanoate (n-C18:0) [periplasm] => H+ [cytosol] + octadecanoate (n-C18:0) [cytosol]

234. Oxalate secretion by diffusion, periplasmatic
   oxalate(2-) [cytosol] => oxalate(2-) [periplasm]

235. oxalate(2-) diffusion extracellular to periplasm
   oxalate(2-) [extracellular space] <=> oxalate(2-) [periplasm]

236. phenylacetate diffusion extracellular to periplasm
   phenylacetate [extracellular space] <=> phenylacetate [periplasm]

237. phenylacetate transport in via proton symporter, periplasmatic
   H+ [periplasm] + phenylacetate [periplasm] <=> H+ [cytosol] + phenylacetate [cytosol]

238. Lead diffusion extracellular to periplasm
   Lead [extracellular space] <=> Lead [periplasm]

239. Lead (Pb+2) ABC transporter, periplasmatic
   ATP [cytosol] + H2O [cytosol] + Lead [cytosol] => ADP [cytosol] + H+ [cytosol] + Lead [periplasm] + phosphate [cytosol]

240. Protoheme diffusion extracellular to periplasm
   Protoheme [extracellular space] <=> Protoheme [periplasm]

241. Heme transport via ABC system, periplasmatic
   ATP [cytosol] + H2O [cytosol] + Protoheme [periplasm] => ADP [cytosol] + H+ [cytosol] + Protoheme [cytosol] + phosphate [cytosol]

242. L-phenylalanine diffusion extracellular to periplasm
   L-phenylalanine [extracellular space] <=> L-phenylalanine [periplasm]

243. L-phenylalanine transport via proton symport, periplasmatic
   H+ [periplasm] + L-phenylalanine [periplasm] => H+ [cytosol] + L-phenylalanine [cytosol]

244. Transport of L-Phenylalanine  via Diffusion, periplasmatic
   L-phenylalanine [periplasm] <=> L-phenylalanine [cytosol]

245. keto-phenylpyruvate diffusion extracellular to periplasm
   keto-phenylpyruvate [extracellular space] <=> keto-phenylpyruvate [periplasm]

246. Phenylpyruvate transport in via proton symport reversible, periplasmatic
   H+ [periplasm] + keto-phenylpyruvate [periplasm] <=> H+ [cytosol] + keto-phenylpyruvate [cytosol]

247. Pimelate diffusion extracellular to periplasm
   Pimelate [extracellular space] <=> Pimelate [periplasm]

248. pimelate transport via diffusion, reversible, periplasmatic
   Pimelate [periplasm] <=> Pimelate [cytosol]

249. phosphate transport via ABC system, periplasmatic
   ATP [cytosol] + H2O [cytosol] + phosphate [periplasm] => ADP [cytosol] + H+ [cytosol] + 2 phosphate [cytosol]

250. PIt6b irreversible, periplasmatic
   H+ [periplasm] + phosphate [periplasm] => H+ [cytosol] + phosphate [cytosol]

251. PIt7ir, periplasmatic
   3 Sodium [periplasm] + phosphate [periplasm] => 3 Sodium [cytosol] + phosphate [cytosol]

252. hydrogenphosphate diffusion extracellular to periplasm
   phosphate [extracellular space] <=> phosphate [periplasm]

253. (R)-Pantothenate diffusion extracellular to periplasm
   (R)-Pantothenate [extracellular space] <=> (R)-Pantothenate [periplasm]

254. Pantothenate sodium symporter, periplasmatic
   Sodium [periplasm] + (R)-Pantothenate [periplasm] => Sodium [cytosol] + (R)-Pantothenate [cytosol]

255. Diphosphate export via proton symport, periplasmatic
   H+ [cytosol] + Diphosphate [cytosol] => H+ [periplasm] + Diphosphate [periplasm]

256. Diphosphate diffusion extracellular to periplasm
   Diphosphate [extracellular space] <=> Diphosphate [periplasm]

257. L-proline diffusion extracellular to periplasm
   L-proline [extracellular space] <=> L-proline [periplasm]

258. Transport of Proline via Pat4, periplasmatic
   L-proline [periplasm] <=> L-proline [cytosol]

259. L-proline transport via ABC system, periplasmatic
   ATP [cytosol] + H2O [cytosol] + L-proline [periplasm] => ADP [cytosol] + H+ [cytosol] + phosphate [cytosol] + L-proline [cytosol]

260. L proline transport in via proton symport, periplasmatic
   H+ [periplasm] + L-proline [periplasm] => H+ [cytosol] + L-proline [cytosol]

261. Na+/Proline-L Symporter, periplasmatic
   Sodium [periplasm] + L-proline [periplasm] => Sodium [cytosol] + L-proline [cytosol]

262. Riboflavin diffusion extracellular to periplasm
   Riboflavin [extracellular space] <=> Riboflavin [periplasm]

263. riboflavin transport in via proton symport reversible, periplasmatic
   H+ [periplasm] + Riboflavin [periplasm] <=> H+ [cytosol] + Riboflavin [cytosol]

264. Salicin diffusion extracellular to periplasm
   Salicin [extracellular space] <=> Salicin [periplasm]

265. salicin transport via PEP:Pyr PTS, periplasmatic
   Phosphoenolpyruvate [cytosol] + Salicin [periplasm] => Pyruvate [cytosol] + Salicin 6-phosphate [cytosol]

266. D-glucitol diffusion extracellular to periplasm
   D-glucitol [extracellular space] <=> D-glucitol [periplasm]

267. D sorbitol transport via PEPPyr PTS, periplasmatic
   Phosphoenolpyruvate [cytosol] + D-glucitol [periplasm] => Pyruvate [cytosol] + D-Sorbitol 6-phosphate [cytosol]

268. D-serine diffusion extracellular to periplasm
   D-serine [extracellular space] <=> D-serine [periplasm]

269. d_Serine transport via proton symport, periplasmatic
   H+ [periplasm] + D-serine [periplasm] <=> H+ [cytosol] + D-serine [cytosol]

270. L-serine diffusion extracellular to periplasm
   L-serine [extracellular space] <=> L-serine [periplasm]

271. L-serine reversible transport via proton symport, periplasmatic
   H+ [periplasm] + L-serine [periplasm] <=> H+ [cytosol] + L-serine [cytosol]

272. sulfate diffusion extracellular to periplasm
   sulfate [extracellular space] <=> sulfate [periplasm]

273. sulfate transport in via proton symport, periplasmatic
   H+ [periplasm] + sulfate [periplasm] <=> H+ [cytosol] + sulfate [cytosol]

274. sulfate transport via ABC system, periplasmatic, EC 3.6.3.25
   ATP [cytosol] + H2O [cytosol] + sulfate [periplasm] => ADP [cytosol] + H+ [cytosol] + phosphate [cytosol] + sulfate [cytosol]

275. Spermidine diffusion extracellular to periplasm
   Spermidine [extracellular space] <=> Spermidine [periplasm]

276. spermidine transport via ABC system, periplasmatic, EC 3.6.3.31
   ATP [cytosol] + H2O [cytosol] + Spermidine [periplasm] => ADP [cytosol] + H+ [cytosol] + phosphate [cytosol] + Spermidine [cytosol]

277. Succinate diffusion extracellular to periplasm
   Succinate [extracellular space] <=> Succinate [periplasm]

278. succinate transport via proton symport (2 H), periplasmatic
   2 H+ [periplasm] + Succinate [periplasm] => 2 H+ [cytosol] + Succinate [cytosol]

279. Succinate transport via diffusion, periplasmatic
   Succinate [cytosol] <=> Succinate [periplasm]

280. Sucrose diffusion extracellular to periplasm
   Sucrose [extracellular space] <=> Sucrose [periplasm]

281. sucrose transport via PEP:Pyr PTS, periplasmatic
   Phosphoenolpyruvate [cytosol] + Sucrose [periplasm] => Pyruvate [cytosol] + Sucrose 6-phosphate [cytosol]

282. sulfoacetate diffusion extracellular to periplasm
   sulfoacetate [extracellular space] <=> sulfoacetate [periplasm]

283. sulfoacetate transport via ABC system, periplasmatic
   ATP [cytosol] + H2O [cytosol] + sulfoacetate [periplasm] => ADP [cytosol] + H+ [cytosol] + phosphate [cytosol] + sulfoacetate [cytosol]

284. Taurine diffusion extracellular to periplasm
   Taurine [extracellular space] <=> Taurine [periplasm]

285. taurine transport via ABC system, periplasmatic, EC 3.6.3.36
   ATP [cytosol] + H2O [cytosol] + Taurine [periplasm] => ADP [cytosol] + H+ [cytosol] + phosphate [cytosol] + Taurine [cytosol]

286. Thiamin diffusion extracellular to periplasm
   Thiamin [extracellular space] <=> Thiamin [periplasm]

287. Thiamine Transport in via Proton Antiport, periplasmatic
   H+ [cytosol] + Thiamin [periplasm] <=> H+ [periplasm] + Thiamin [cytosol]

288. Trehalose diffusion extracellular to periplasm
   Trehalose [extracellular space] <=> Trehalose [periplasm]

289. trehalose transport via PEP:Pyr PTS, periplasmatic, EC 2.7.1.69
   Phosphoenolpyruvate [cytosol] + Trehalose [periplasm] => Pyruvate [cytosol] + alpha,alpha-Trehalose 6-phosphate [cytosol]

290. L-tryptophan diffusion extracellular to periplasm
   L-tryptophan [extracellular space] <=> L-tryptophan [periplasm]

291. L-tryptophan reversible transport via proton symport, periplasmatic
   H+ [periplasm] + L-tryptophan [periplasm] <=> H+ [cytosol] + L-tryptophan [cytosol]

292. thiosulfate(2-) diffusion extracellular to periplasm
   thiosulfate(2-) [extracellular space] <=> thiosulfate(2-) [periplasm]

293. thiosulfate transport via ABC system, periplasmatic, EC 3.6.3.25
   ATP [cytosol] + H2O [cytosol] + thiosulfate(2-) [periplasm] => ADP [cytosol] + H+ [cytosol] + phosphate [cytosol] + thiosulfate(2-) [cytosol]

294. tetradecanoate (n-C14:0) diffusion extracellular to periplasm
   tetradecanoate (n-C14:0) [extracellular space] <=> tetradecanoate (n-C14:0) [periplasm]

295. Tetradecanoate transport via proton symport, periplasmatic
   H+ [periplasm] + tetradecanoate (n-C14:0) [periplasm] => H+ [cytosol] + tetradecanoate (n-C14:0) [cytosol]

296. L-tyrosine diffusion extracellular to periplasm
   L-tyrosine [extracellular space] <=> L-tyrosine [periplasm]

297. L-tyrosine reversible transport via proton symport, periplasmatic
   H+ [periplasm] + L-tyrosine [periplasm] <=> H+ [cytosol] + L-tyrosine [cytosol]

298. uracil diffusion extracellular to periplasm
   uracil [extracellular space] <=> uracil [periplasm]

299. uracil transport in via proton symport, periplasmatic
   H+ [periplasm] + uracil [periplasm] => H+ [cytosol] + uracil [cytosol]

300. L-valine diffusion extracellular to periplasm
   L-valine [extracellular space] <=> L-valine [periplasm]

301. L-valine reversible transport via proton symport, periplasmatic
   H+ [periplasm] + L-valine [periplasm] <=> H+ [cytosol] + L-valine [cytosol]

302. Xanthine diffusion extracellular to periplasm
   Xanthine [extracellular space] <=> Xanthine [periplasm]

303. xanthine transport in via proton symport, periplasmatic
   H+ [periplasm] + Xanthine [periplasm] => H+ [cytosol] + Xanthine [cytosol]